AGORA2 Escherichia coli str clone D i2: Reactions with no subsystem
Organism: Escherichia coli str clone D i2
36 reactions and 12 genes.

1. ATP synthase (four protons for one ATP), periplasmatic
   ADP [cytosol] + 4 H+ [periplasm] + phosphate [cytosol] => ATP [cytosol] + H2O [cytosol] + 3 H+ [cytosol]

2. cytochrome oxidase bd (ubiquinol-8: 2 protons), periplasmatic
   2 H+ [cytosol] + 0.5 O2 [cytosol] + Ubiquinol-8 [cytosol] => H2O [cytosol] + 2 H+ [periplasm] + Ubiquinone-8 [cytosol]

3. formate dehydrogenase (quinone-8: 2 protons), periplasmatic
   Formate [cytosol] + 3 H+ [cytosol] + Ubiquinone-8 [cytosol] => CO2 [cytosol] + 2 H+ [periplasm] + Ubiquinol-8 [cytosol]

4. FMNH2-dependent monooxygenase, EC 1.14.14.5
   Reduced FMN + Isethionic acid + O2 => FMN + glycolaldehyde + H2O + H+ + Sulfite  (cytosol)
   Genes: I02_RS04875

5. FMNH2-dependent monooxygenase (methanesulfonate), EC 1.14.14.34, 1.14.14.5, 1.14.14.
   Reduced FMN + methanesulfonate + O2 => formaldehyde + FMN + H2O + H+ + Sulfite  (cytosol)
   Genes: I02_RS04875

6. FMNH2-dependent monooxygenase (ethanesulfonate)
   ethanesulfonate + Reduced FMN + O2 => Acetaldehyde + FMN + H2O + H+ + Sulfite  (cytosol)
   Genes: I02_RS04875

7. FMNH2-dependent monooxygenase (butanesulfonate), EC 1.14.14.5
   butanesulfonate + Reduced FMN + O2 => Butanal + FMN + H2O + H+ + Sulfite  (cytosol)
   Genes: I02_RS04875

8. FMN-dependent monooxygenase (hexanesulfonate)
   Reduced FMN + hexanesulfonate + O2 => FMN + H2O + H+ + hexanal + Sulfite  (cytosol)
   Genes: I02_RS04875

9. FMNH2-dependent monooxygenase (sulfoacetate)
   Reduced FMN + O2 + sulfoacetate => FMN + glyoxylate + H2O + H+ + Sulfite  (cytosol)
   Genes: I02_RS04875

10. frdo, EC 1.18.1.2
   Reduced ferredoxin + NADP+ => Oxidized ferredoxin + H+ + NADPH  (cytosol)
   Genes: I02_RS21995

11. hydrogen:ferredoxin oxidoreductase, EC 1.12.7.2
   Reduced ferredoxin => Oxidized ferredoxin + Hydrogen  (cytosol)

12. hydrogenase (ubiquinone-8: 2 protons), periplasmatic
   Hydrogen [cytosol] + 2 H+ [cytosol] + Ubiquinone-8 [cytosol] => 2 H+ [periplasm] + Ubiquinol-8 [cytosol]

13. Hydrogenase (menaquinone8: 2 protons), periplasmatic
   Hydrogen [cytosol] + 2 H+ [cytosol] + Menaquinone 8 [cytosol] => 2 H+ [periplasm] + Menaquinol 8 [cytosol]

14. Cytochrome oxidase, proton pump (Menaquinol), periplasmatic
   4 H+ [cytosol] + Menaquinol 8 [cytosol] + 0.5 O2 [cytosol] => H2O [cytosol] + 4 H+ [periplasm] + Menaquinone 8 [cytosol]

15. NADH dehydrogenase (menaquinone-8 & 0 protons), EC 1.6.5.3
   H+ + Menaquinone 8 + NADH => Menaquinol 8 + NAD+  (cytosol)
   Genes: I02_RS06235

16. cytochrome oxidase bd (menaquinol-8: 2 protons), periplasmatic
   2 H+ [cytosol] + Menaquinol 8 [cytosol] + 0.5 O2 [cytosol] => H2O [cytosol] + 2 H+ [periplasm] + Menaquinone 8 [cytosol]

17. bio1
   0.0079397 10-Formyltetrahydrofolate + 0.0079397 2-Demethylmenaquinone 8 + 0.0079397 5-Methyltetrahydrofolate + 0.0079397 acyl carrier protein + 0.0018061 Peptidoglycan polymer (n subunits) + 0.0079397 Adenosylcobalamin + 0.26756 L-alanine + 0.0079397 S-Adenosyl-L-methionine + 0.1934 L-arginine + 0.14833 L-asparagine + 0.14833 L-aspartate + 41.2914 ATP + 0.0079397 calcium(2+) + 0.0079397 Chloride + 0.0085871 cardiolipin (tetraoctadecanoyl, n-C18:0) + 0.0085871 cardiolipin (14-methyl-hexadecanoyl, anteiso-C17) + 0.0085871 cardiolipin (15-methyl-hexadecanoyl, iso-C17) + 0.0079397 CoA + 0.0079397 Co2+ + 0.025039 core oligosaccharide lipid A + 0.026124 CTP + 0.0079397 Cu2+ + 0.056954 L-cysteine + 0.013275 dATP + 0.013598 dCTP + 0.013598 dGTP + DNA replication + 0.013275 dTTP + 0.0079397 FAD + 0.0079397 Fe2+ + 0.0079397 Fe3+ + 0.261 L-glutamine + 0.261 L-glutamate + 0.40933 Glycine + 0.0079397 Reduced glutathione + 0.042403 GTP + 41.257 H+ + 0.081948 L-histidine + 0.27043 L-isoleucine + 0.0079397 potassium + 0.02504 KDO(2)-lipid IV(A) with laurate + 0.34746 L-leucine + 0.3237 L-lysine + 0.1135 L-methionine + 0.0079397 magnesium + 0.0079397 Mn2+ + 0.0079397 Menaquinone 8 + 0.0079397 NAD+ + 0.0079397 NADP+ + 0.0085871 phosphatidylethanolamine (dioctadecanoyl, n-C18:0) + 0.0085871 Phosphatidylethanolamine (14-methyl-hexadecanoyl, anteiso-C17) + 0.0085871 Phosphatidylethanolamine (15-methyl-hexadecanoyl, iso-C17) + 0.0085871 Phosphatidylglycerol (dioctadecanoyl, n-C18:0) + 0.0085871 Phosphatidylglycerol (14-methyl-hexadecanoyl, anteiso-C17) + 0.0085871 Phosphatidylglycerol (15-methyl-hexadecanoyl, iso-C17) + 0.17619 L-phenylalanine + 0.0079397 Protoheme + 0.16103 L-proline + Protein biosynthesis + 0.0079397 Putrescine + 0.0079397 Pyridoxal 5-phosphate + 0.0079397 Ubiquinone-8 + 0.0079397 Riboflavin + RNA transcription + 0.21675 L-serine + 0.0079397 Siroheme + 0.0079397 sulfate + 0.0079397 Spermidine + 0.0079397 5,6,7,8-Tetrahydrofolate + 0.0079397 Thiamine diphosphate + 0.18684 L-threonine + 0.054496 L-tryptophan + 0.11104 L-tyrosine + 0.0018061 Undecaprenyl diphosphate + 0.028225 UTP + 0.30772 L-valine + 0.0079397 Zinc => 0.0072242 Peptidoglycan polymer (n-1 subunits) + 41.257 ADP + 0.0079397 apoprotein + Produced biomass + 0.0079397 Cobinamide + 0.0079397 5,6-Dimethylbenzimidazole + 45.354 H2O + 41.2491 phosphate + 0.18489 Diphosphate  (cytosol)

18. Dimethyl sulfoxide reductase (Menaquinol 8), EC 1.8.5.3
   Dimethyl sulfoxide + Menaquinol 8 => Dimethyl sulfide + H2O + Menaquinone 8  (cytosol)
   Genes: I02_RS04680 and I02_RS04690 and I02_RS04685

19. Dimethyl sulfoxide reductase (Menaquinol), periplasmatic
   Dimethyl sulfoxide [periplasm] + Menaquinol 8 [cytosol] => Dimethyl sulfide [periplasm] + H2O [periplasm] + Menaquinone 8 [cytosol]

20. Ammonia-forming cytochrome c nitrite reductase, periplasmic (Menaquinol), periplasmatic
   2 H+ [periplasm] + 3 Menaquinol 8 [cytosol] + Nitrite [periplasm] => 2 H2O [periplasm] + 3 Menaquinone 8 [cytosol] + Ammonium [periplasm]

21. Nitrate reductase (Menaquinol-8), periplasmatic
   2 H+ [cytosol] + Menaquinol 8 [cytosol] + Nitrate [cytosol] => H2O [cytosol] + 2 H+ [periplasm] + Menaquinone 8 [cytosol] + Nitrite [cytosol]

22. Cytochrome c nitrite reductase, EC 1.7.2.2
   6 Ferricytochrome c + 2 H2O + Ammonium <=> 6 Ferrocytochrome C + 8 H+ + Nitrite  (cytosol)
   Genes: I02_RS22910 or I02_RS26750

23. Respiratory nitrate reductase, periplasmic (Menaquinol), periplasmatic
   Menaquinol 8 [cytosol] + Nitrate [periplasm] => H2O [periplasm] + Menaquinone 8 [cytosol] + Nitrite [periplasm]

24. Ammonia-forming cytochrome c nitrite reductase, periplasmic (Ubiquinol), periplasmatic
   2 H+ [periplasm] + Nitrite [periplasm] + 3 Ubiquinol-8 [cytosol] => 2 H2O [periplasm] + Ammonium [periplasm] + 3 Ubiquinone-8 [cytosol]

25. Trimethylamine N-oxide reductase (menaquinol 8), EC 1.6.6.9
   H+ + Menaquinol 8 + Trimethylamine N-oxide => H2O + Menaquinone 8 + trimethylamine  (cytosol)
   Genes: I02_RS04690 and I02_RS04680 and I02_RS04685

26. Trimethylamine N-oxide reductase menaquinol 8 (extracellular) irreversible, periplasmatic
   H+ [periplasm] + Menaquinol 8 [cytosol] + Trimethylamine N-oxide [periplasm] => H2O [periplasm] + Menaquinone 8 [cytosol] + trimethylamine [periplasm]

27. Trimethylamine N-oxide reductase demethylmenaquinol 8 (extracellular), periplasmatic
   2-Demethylmenaquinol 8 [cytosol] + H+ [periplasm] + Trimethylamine N-oxide [periplasm] <=> 2-Demethylmenaquinone 8 [cytosol] + H2O [periplasm] + trimethylamine [periplasm]

28. Hydrogenase (Demethylmenaquinone-8: 2 protons), EC 1.12.99.6
   2-Demethylmenaquinone 8 + Hydrogen => 2-Demethylmenaquinol 8  (cytosol)
   Genes: (I02_RS05040 or I02_RS16905) and (I02_RS05035 or I02_RS16920)

29. Dimethyl sulfoxide reductase (Demethylmenaquinol 8), EC 1.8.5.3
   2-Demethylmenaquinol 8 + Dimethyl sulfoxide => 2-Demethylmenaquinone 8 + Dimethyl sulfide + H2O  (cytosol)
   Genes: I02_RS04680 and I02_RS04690 and I02_RS04685

30. NADH dehydrogenase (demethylmenaquinone-8 & 0 protons), EC 1.6.5.3
   2-Demethylmenaquinone 8 + H+ + NADH => 2-Demethylmenaquinol 8 + NAD+  (cytosol)
   Genes: I02_RS06235

31. Dimethyl sulfoxide reductase (2-demethylmenaquinone), periplasmatic
   2-Demethylmenaquinol 8 [cytosol] + Dimethyl sulfoxide [periplasm] => 2-Demethylmenaquinone 8 [cytosol] + Dimethyl sulfide [periplasm] + H2O [periplasm]

32. Trimethylamine N-oxide reductase (demethylmenaquinol 8), EC 1.6.6.9
   2-Demethylmenaquinol 8 + H+ + Trimethylamine N-oxide => 2-Demethylmenaquinone 8 + H2O + trimethylamine  (cytosol)
   Genes: I02_RS04690 and I02_RS04680 and I02_RS04685

33. NADH dehydrogenase (ubiquinone-8 ), EC 1.6.5.3
   H+ + NADH + Ubiquinone-8 => NAD+ + Ubiquinol-8  (cytosol)
   Genes: I02_RS06235

34. NADH dehydrogenase (ubiquinone-8 & 3.5 protons), periplasmatic
   4.5 H+ [cytosol] + NADH [cytosol] + Ubiquinone-8 [cytosol] => 3.5 H+ [periplasm] + NAD+ [cytosol] + Ubiquinol-8 [cytosol]

35. Nitrate reductase (Ubiquinol-8), periplasmatic
   2 H+ [cytosol] + Nitrate [cytosol] + Ubiquinol-8 [cytosol] => H2O [cytosol] + 2 H+ [periplasm] + Nitrite [cytosol] + Ubiquinone-8 [cytosol]

36. Respiratory nitrate reductase, periplasmic (Ubiquinol), periplasmatic
   Nitrate [periplasm] + Ubiquinol-8 [cytosol] => H2O [periplasm] + Nitrite [periplasm] + Ubiquinone-8 [cytosol]